1121102.3 (emmamglass/ProbioticsAndWomensHealth): Folate biosynthesis
Organism: Campylobacter ureolyticus DSM 20703
15 reactions and 13 genes.
The model file names no subsystems; reactions are grouped by the subsystem or pathway that their identifiers have in BiGG, VMH, KEGG or MetaCyc, so a group may be only a fragment of its pathway.
Identifiers like wsu:WS2117 are KEGG genes, often of other species, which seem to stand in for this genome's matching genes.

1. Gtp 8,9-Hydrolase (rxn00302_c), EC 3.5.4.16
   H2O + GTP => Formamidopyrimidine nucleoside triphosphate + H+  (cytosol)
   Genes: wsu:WS2117 or cure:CUREO_1569 or cure:CUREO_0377

2. Formamidopyrimidine Nucleoside Triphosphate Amidohydrolase (rxn03419_c), EC 3.5.4.16
   H2O + Formamidopyrimidine nucleoside triphosphate <=> 2,5-Diaminopyrimidine nucleoside triphosphate + Formate + H+  (cytosol)
   Genes: wsu:WS2117 or cure:CUREO_1569 or cure:CUREO_0377

3. 2,5-Diaminopyrimidine Nucleoside Triphosphate Mutase (rxn03421_c), EC 3.5.4.16
   2,5-Diaminopyrimidine nucleoside triphosphate <=> 2,5-Diamino-6-(5'-triphosphoryl-3',4'-trihydroxy-2'-oxopentyl)- amino-4-oxopyrimidine  (cytosol)
   Genes: wsu:WS2117 or cure:CUREO_1569 or cure:CUREO_0377

4. 2-Amino-4-Hydroxy-6-(Erythro-1,2,3-Trihydroxypropyl) Dihydropteridine Triphosphate Hydrolase (rxn03174_c), EC 3.5.4.16
   2,5-Diamino-6-(5'-triphosphoryl-3',4'-trihydroxy-2'-oxopentyl)- amino-4-oxopyrimidine => 7,8-Dihydroneopterin 3'-triphosphate + H2O  (cytosol)
   Genes: wsu:WS2117 or cure:CUREO_1569 or cure:CUREO_0377

5. 2-Amino-4-Hydroxy-6-(Erythro-1,2,3-Trihydroxypropyl) Dihydropteridine Triphosphate Lyase (rxn02986_c), EC 4.2.3.12
   7,8-Dihydroneopterin 3'-triphosphate <=> Triphosphate + 6-Pyruvoyltetrahydropterin  (cytosol)
   Genes: cure:CUREO_1644

6. 7,8-Dihydroneopterin 3'-Triphosphate Acetaldehyde-Lyase (6-Carboxy-5,6,7,8-Tetrahydropterin And Triphosphate-Forming) (rxn16806_c), EC 4.1.2.50
   H2O + 7,8-Dihydroneopterin 3'-triphosphate <=> 2-amino-4-oxo-3,4,5,6,7,8-hexahydropteridine-6-carboxylate + Acetaldehyde + H+ + Triphosphate  (cytosol)
   Genes: cure:CUREO_1644

7. Dihydroneopterin triphosphate pyrophosphatase (rxn03173_c), EC 3.6.1.-, 3.6.1.67
   H2O + 7,8-Dihydroneopterin 3'-triphosphate => Dihydroneopterin phosphate + PPi + H+  (cytosol)
   Genes: ptu:PTUN_a2274

8. 2-Amino-4-Hydroxy-6-(Erythro-1,2,3-Trihydroxypropyl) Dihydropteridine Triphosphate Phosphohydrolase (Alkaline Optimum) (rxn03167_c), EC 3.1.3.1
   3 H2O + 7,8-Dihydroneopterin 3'-triphosphate => 3 Phosphate + 2 H+ + Dihydroneopterin  (cytosol)
   Genes: llm:llmg_1854 or cure:CUREO_0103

9. Dihydroneopterin Aldolase (rxn30368_c), EC 4.1.2.25
   Dihydroneopterin <=> Glycolaldehyde + 6-hydroxymethyl dihydropterin  (cytosol)
   Genes: cgeo:CGEO_0314

10. 2-amino-4-hydroxy-6-hydroxymethyldihydropteridine diphosphokinase (rxn30396_c), EC 2.7.6.3
   6-hydroxymethyl dihydropterin + ATP <=> 2-Amino-4-hydroxy-6-hydroxymethyl-7-8-dihydropteridinediphosphate + AMP + 2 H+  (cytosol)
   Genes: cure:CUREO_0289

11. (2-amino-4-hydroxy-7,8-dihydropteridin-6-yl)methyl-diphosphate:4-aminobenzoate 2-amino-4-hydroxydihydropteridine-6-methenyltransferase (rxn30380_c), EC 2.5.1.15
   ABEE + 2-Amino-4-hydroxy-6-hydroxymethyl-7-8-dihydropteridinediphosphate => Dihydropteroate + PPi  (cytosol)
   Genes: cure:CUREO_0804

12. 2-Amino-4-hydroxy-6-hydroxymethyl-7,8-dihydropteridine:4- (rxn30369_c), EC 2.5.1.15
   ABEE + 6-hydroxymethyl dihydropterin <=> H2O + Dihydropteroate  (cytosol)
   Genes: cure:CUREO_0804

13. 7,8-dihydrofolate synthetase (rxn19488_c), EC 6.3.2.12, 6.3.2.17
   ATP + L-Glutamate + Dihydropteroate => Dihydrofolate + ADP + Phosphate + H+  (cytosol)
   Genes: cure:CUREO_0426

14. 7-carboxy-7-carbaguanine:ammonia ligase (ADP-forming) (rxn16824_c), EC 6.3.4.20
   2-amino-4-oxo-4,7-dihydro-3H-pyrrolo[2,3-d]pyrimidine-5-carboxylate + ATP + NH3 => 7-Cyano-7-deazaguanine + H2O + ADP + Phosphate + H+  (cytosol)
   Genes: cure:CUREO_0663

15. Molybdenum Cofactor Biosynthesis Protein 1 (rxn24829_c), EC 4.1.99.18
   H2O + GTP => 8-amino-2,12,12-trihydroxy-4,4a,5a,6,9,10,11,11a,12,12a-decahydro-[1,3,2]dioxaphosphinino[4',5':5,6]pyrano[3,2-g]pteridine 2-oxide + PPi + H+  (cytosol)
   Genes: cure:CUREO_1642